S-Adenosyl-L-Methionine Biosynthesis (SMP0431771)

Organism: Porphyromonas somerae DSM 23386
Category: Metabolite Pathway / Metabolic
Propagated by homology from SMP0000857

Summary:
S-adenosyl-L-methionine biosynthesis(SAM) is synthesized in the cytosol of the cell from L-methionine and ATP. This reaction is catalyzed by methionine adenosyltransferase. L methione is taken up from the environment through a complex reaction coupled transport and then proceeds too synthesize the s adenosylmethionine through a adenosylmethionine synthase. S-adenosylmethionine then interacts with a hydrogen ion through an adenosylmethionine decarboxylase resulting in a carbon dioxide and a S-adenosyl 3-methioninamine. This compound interacts with a putrescine through a spermidine synthase resulting in a spermidine, a hydrogen ion and a S-methyl-5'-thioadenosine. The latter compound is degraded by interacting with a water molecule through a 5' methylthioadenosine nucleosidase resulting in an adenine and a S-methylthioribose which is then release into the environment